A KEGG organism pathway
Organism: Limnohabitans sp. MORI2 (Prokaryotes > Bacteria > Betaproteobacteria > Limnohabitans)
The steps and any description are KEGG's general ones. This genome's genes are matched to them by orthology.
Only part of this genome's gene assignments is listed here.

[Reaction sequence 1 (genes listed for only part of it)]
1. L-Glutamate => N-Acetyl-L-glutamate. Acetyl-CoA + L-Glutamate <=> CoA + N-Acetyl-L-glutamate (R00259, EC 2.3.1.1). Catalysed by amino-acid N-acetyltransferase: argA (LMORI2_10570).
2. N-Acetyl-L-glutamate => N-Acetyl-L-glutamate 5-phosphate. ATP + N-Acetyl-L-glutamate <=> ADP + N-Acetyl-L-glutamate 5-phosphate (R02649, EC 2.7.2.8). Catalysed by acetylglutamate kinase: argB (LMORI2_02980).
3. N-Acetyl-L-glutamate 5-phosphate => N-Acetyl-L-glutamate 5-semialdehyde. N-Acetyl-L-glutamate 5-semialdehyde + Orthophosphate + NADP+ <=> N-Acetyl-L-glutamate 5-phosphate + NADPH + H+ (R03443, EC 1.2.1.38). Catalysed by N-acetyl-gamma-glutamyl-phosphate reductase: argC2 (LMORI2_24270).
4. N-Acetyl-L-glutamate 5-semialdehyde => N-Acetylornithine. N-Acetylornithine + 2-Oxoglutarate <=> N-Acetyl-L-glutamate 5-semialdehyde + L-Glutamate (R02283, EC 2.6.1.11). Catalysed by acetylornithine/N-succinyldiaminopimelate aminotransferase: argD1 (LMORI2_07090).
5. N-Acetylornithine => L-Ornithine. Reaction R00669 or R02282.

[Reaction sequence 2]
1. Carbamoyl phosphate + L-Ornithine => L-Citrulline. Carbamoyl phosphate + L-Ornithine <=> Orthophosphate + L-Citrulline (R01398, EC 2.1.3.3). Catalysed by ornithine carbamoyltransferase: argF (LMORI2_07080).
2. L-Citrulline + L-Aspartate => N-(L-Arginino)succinate. ATP + L-Citrulline + L-Aspartate <=> AMP + Diphosphate + N-(L-Arginino)succinate (R01954, EC 6.3.4.5). Catalysed by argininosuccinate synthase: argG (LMORI2_17680).
3. N-(L-Arginino)succinate => L-Arginine + Fumarate. N-(L-Arginino)succinate <=> Fumarate + L-Arginine (R01086, EC 4.3.2.1). Catalysed by argininosuccinate lyase: argH (LMORI2_19540).

[Reaction sequence 3 (genes listed for only part of it)]
1. Ammonia => L-Glutamine. ATP + L-Glutamate + Ammonia <=> ADP + Orthophosphate + L-Glutamine (R00253, EC 6.3.1.2). Catalysed by glutamine synthetase: glnA (LMORI2_08600).
2. L-Glutamine => Carbamoyl phosphate. 2 ATP + L-Glutamine + HCO3- + H2O <=> 2 ADP + Orthophosphate + L-Glutamate + Carbamoyl phosphate (R00575, EC 6.3.5.5). Catalysed by carbamoyl-phosphate synthase large subunit: carB (LMORI2_14550); carbamoyl-phosphate synthase small subunit: carA (LMORI2_14560).
3. Carbamoyl phosphate => L-Citrulline. Reaction R01398 (argF), as in step 1 of reaction sequence 2.
4. L-Citrulline => N-(L-Arginino)succinate. Reaction R01954 (argG), as in step 2 of reaction sequence 2.
5. N-(L-Arginino)succinate => L-Arginine. Reaction R01086 (argH), as in step 3 of reaction sequence 2.
6. L-Arginine => CO2 + Ammonia. Reaction R13308.

[Further reactions]
- L-Glutamine => Ammonia. L-Glutamine + H2O <=> L-Glutamate + Ammonia (R00256, EC 6.3.5.5). Catalysed by carbamoyl-phosphate synthase large subunit: carB; carbamoyl-phosphate synthase small subunit: carA.
- Urea => Ammonia + HCO3-. Urea + 2 H2O <=> HCO3- + 2 Ammonia (R13420, EC 3.5.1.5). Catalysed by urease subunit alpha: ureC (LMORI2_01100); urease subunit beta: ureB (LMORI2_01090); urease subunit gamma: ureA (LMORI2_01070).

Name of this pathway: Arginine biosynthesis - Limnohabitans sp. MORI2
KEGG pathway limm00220
Class: Metabolism > Amino acid metabolism

[Modules complete in this genome]
- Ornithine biosynthesis, glutamate => ornithine (M00028)
- Arginine biosynthesis, ornithine => arginine (M00844)
